One subsystem of bin8.mdl (vicru93/Community-scale-metabolic-modelling-in-AD), a genome-scale metabolic model of an organism or community that the file does not name: 6 reactions and 7 genes.
The model file names no subsystems; reactions are grouped by the subsystem or pathway that their identifiers have in BiGG, VMH, KEGG or MetaCyc, so a group may be only a fragment of its pathway.

1. 2,5-Diaminopyrimidine nucleoside triphosphate mutase, EC 3.5.4.16
   2,5-Diaminopyrimidine nucleoside triphosphate <-> 2,5-Diamino-6-(5'-triphosphoryl-3',4'-trihydroxy-2'-oxopentyl)- amino-4-oxopyrimidine  (cytosol)
   Genes: bin8.fa_assembly.RAST.CDS.727_mRNA and bin8.fa_assembly.RAST.CDS.727

2. ATP:2-amino-4-hydroxy-6-hydroxymethyl-7,8-dihydropteridine 6'-pyrophosphotransferase, EC 2.7.6.3
   ATP + 6-hydroxymethyl dihydropterin -> AMP + H+ + 2-Amino-4-hydroxy-6-hydroxymethyl-7-8-dihydropteridinediphosphate  (cytosol)
   Genes: bin8.fa_assembly.RAST.CDS.795 and bin8.fa_assembly.RAST.CDS.795_mRNA

3. 2-amino-4-hydroxy-6-hydroxymethyl-7,8-dihydropteridine-diphosphate:4-aminobenzoate 2-amino-4-hydroxydihydropteridine-6-methenyltransferase, EC 2.5.1.15
   ABEE + 2-Amino-4-hydroxy-6-hydroxymethyl-7-8-dihydropteridinediphosphate -> PPi + H+ + Dihydropteroate  (cytosol)
   Genes: (bin8.fa_assembly.RAST.CDS.796 and bin8.fa_assembly.RAST.CDS.796_mRNA) or (bin8.fa_assembly.RAST.CDS.795 and bin8.fa_assembly.RAST.CDS.795_mRNA)

4. 2-amino-4-hydroxy-6-hydroxymethyl-7,8-dihydropteridine:4-aminobenzoate 2-amino-4-hydroxydihydropteridine-6-methenyltransferase, EC 2.5.1.15
   ABEE + 6-hydroxymethyl dihydropterin <-> H2O + Dihydropteroate  (cytosol)
   Genes: (bin8.fa_assembly.RAST.CDS.796 and bin8.fa_assembly.RAST.CDS.796_mRNA) or (bin8.fa_assembly.RAST.CDS.795 and bin8.fa_assembly.RAST.CDS.795_mRNA)

5. 7,8-dihydropteroate:L-glutamate ligase (ADP-forming), EC 6.3.2.12, 6.3.2.17
   ATP + L-Glutamate + Dihydropteroate -> ADP + Phosphate + H+ + Dihydrofolate  (cytosol)
   Genes: bin8.fa_assembly.RAST.CDS.2220

6. Tetrahydrofolate:L-glutamate gamma-ligase (ADP-forming), EC 6.3.2.17
   ATP + L-Glutamate + Tetrahydrofolate -> ADP + Phosphate + H+ + THF-L-glutamate  (cytosol)
   Genes: bin8.fa_assembly.RAST.CDS.2220

Subsystem: Folate biosynthesis